Naphthalene degradation - Vibrio sp. dhg
KEGG pathway vid00626
Organism: Vibrio sp. dhg (Prokaryotes > Bacteria > other Gammaproteobacteria > Vibrio)
Derived from the reference map by orthology, which does not show that the pathway is active here.
Only part of this genome's gene assignments is listed here.
Class: Metabolism > Xenobiotics biodegradation and metabolism

[Reactions]
* 1-Hydroxymethylnaphthalene => 1-Naphthaldehyde. 1-Hydroxymethylnaphthalene + NAD+ <=> 1-Naphthaldehyde + NADH + H+ (R06917, EC 1.1.1.1). Catalysed by S-(hydroxymethyl)glutathione dehydrogenase / alcohol dehydrogenase: DBX26_20845; acetaldehyde dehydrogenase / alcohol dehydrogenase: DBX26_08525, DBX26_09895; alcohol dehydrogenase: DBX26_23640, DBX26_23765, fucO (DBX26_24240).
* (2-Naphthyl)methanol => 2-Naphthaldehyde. (2-Naphthyl)methanol + NAD+ <=> 2-Naphthaldehyde + NADH + H+ (R06927, EC 1.1.1.1). Catalysed by S-(hydroxymethyl)glutathione dehydrogenase / alcohol dehydrogenase: DBX26_20845; acetaldehyde dehydrogenase / alcohol dehydrogenase: DBX26_08525, DBX26_09895; alcohol dehydrogenase: DBX26_23640, DBX26_23765, fucO.
